Ubiquinone and other terpenoid-quinone biosynthesis in Saccharomyces cerevisiae S288C
Subsystem of The Consensus Genome-Scale Metabolic Model of Yeast (hongzhonglu/digital_cell_course), a genome-scale metabolic model of Saccharomyces cerevisiae S288C. It holds 4 reactions and 1 gene.

1. 4-hydroxybenzoate formation (r_0070)
   4-hydroxybenzoyl-CoA + H2O -> 4-hydroxybenzoate + CoA + H+  (mitochondrion)
   Evidence: PMID 11583838
   KEGG R01301; MetaNetX MNXR95011

2. hydroxybenzoate octaprenyltransferase (r_0555), EC 2.5.1.39
   4-hydroxybenzoate + hexaprenyl diphosphate -> 3-hexaprenyl-4-hydroxybenzoic acid + diphosphate  (mitochondrion)
   Genes: COQ2
   KEGG R05616; MetaNetX MNXR100569

3. geranylgeranyltranstransferase (r_0461)
   geranylgeranyl diphosphate + isopentenyl diphosphate -> diphosphate + pentaprenyl diphosphate  (cytoplasm)
   Evidence: PMID 15792955
   KEGG R07475; MetaNetX MNXR100137

4. chorismate pyruvate lyase (r_1685)
   chorismate -> 4-hydroxybenzoate + pyruvate  (cytoplasm)
   KEGG R01302; MetaNetX MNXR96711